One subsystem of Path2Models BMID000000142448, a genome-scale metabolic model of Mycobacterium tuberculosis (strain ATCC 35801 / TMC 107 / Erdman): 15 reactions and 19 genes.
The model assigns no subsystems; reactions are grouped by the KEGG pathway of their KEGG reaction, so a group may be only a fragment of its pathway. Arrows are two-way because the pipeline did not curate directions.

1. L-Glutamate:ammonia ligase (ADP-forming), EC 6.3.1.2
   H(+) + L-glutamine zwitterion + ADP + phosphate <-> NH4(+) + ATP + L-glutamate  (intracellular)
   Genes: ERDMAN_2070 or ERDMAN_2439 or ERDMAN_2441 or ERDMAN_3137

2. L-Glutamate:NADP+ oxidoreductase (transaminating), EC 1.4.1.13
   H(+) + 2-oxoglutarate + L-glutamine zwitterion + NADPH <-> NADP(+) + 2 L-glutamate  (intracellular)
   Genes: ERDMAN_4232 or ERDMAN_4233 or ERDMAN_2724 or ERDMAN_2419

3. L-glutamate:NAD+ oxidoreductase (transaminating), EC 1.4.1.14
   H(+) + NADH(2-) + 2-oxoglutarate + L-glutamine zwitterion <-> NAD(+) + 2 L-glutamate  (intracellular)
   Genes: ERDMAN_4232 or ERDMAN_4233 or ERDMAN_2724 or ERDMAN_2419

4. L-glutamate:NAD+ oxidoreductase (deaminating), EC 1.4.1.2, 1.4.1.3, 1.4.1.4
   H2O + NAD(+) + L-glutamate <-> H(+) + NADH(2-) + NH4(+) + 2-oxoglutarate  (intracellular)
   Genes: ERDMAN_2724 or ERDMAN_4232 or ERDMAN_4233

5. L-Glutamate:NADP+ oxidoreductase (deaminating), EC 1.4.1.13, 1.4.1.2, 1.4.1.3, 1.4.1.4
   H2O + NADP(+) + L-glutamate <-> H(+) + NH4(+) + 2-oxoglutarate + NADPH  (intracellular)
   Genes: ERDMAN_2724 or ERDMAN_4232 or ERDMAN_4233

6. NIRBD-RXN.c, EC 1.6.6.-, 1.7.1.4
   5 H(+) + 3 NADH(2-) + nitrite <-> NH4(+) + 2 H2O + 3 NAD(+)  (intracellular)
   Genes: ERDMAN_0281 or ERDMAN_0282

7. nitrite:NAD+ oxidoreductase, EC 1.17.3.2, 1.7.1.1, 1.7.1.2
   H(+) + NADH(2-) + nitrate <-> nitrite + H2O + NAD(+)  (intracellular)
   Genes: ERDMAN_1304 or ERDMAN_1305 or ERDMAN_1306 or ERDMAN_1307

8. nitrite:acceptor oxidoreductase, EC 1.7.99.4
   nitrite + H2O + an oxidized electron acceptor <-> nitrate + AH2  (intracellular)
   Genes: ERDMAN_1304 or ERDMAN_1305 or ERDMAN_1306 or ERDMAN_1307

9. nitrite:ferredoxin oxidoreductase, EC 1.7.7.2
   nitrite + 2 oxidized ferredoxin + H2O <-> 2 reduced ferredoxin + nitrate  (intracellular)
   Genes: ERDMAN_1304 or ERDMAN_1305 or ERDMAN_1306 or ERDMAN_1307

10. Ammonia:ferredoxin oxidoreductase, EC 1.7.7.1
   7 H(+) + nitrite + 6 reduced ferredoxin <-> NH4(+) + 6 oxidized ferredoxin + 2 H2O  (intracellular)
   Genes: ERDMAN_0281 or ERDMAN_0282

11. Nitrite reductase (NAD(P)H), EC 1.7.1.4
   5 H(+) + nitrite + 3 NADPH <-> NH4(+) + 2 H2O + 3 NADP(+)  (intracellular)
   Genes: ERDMAN_0281 or ERDMAN_0282

12. nitrite:NADP+ oxidoreductase, EC 1.7.1.1, 1.7.1.2, 1.7.1.3
   H(+) + nitrate + NADPH <-> nitrite + H2O + NADP(+)  (intracellular)
   Genes: ERDMAN_1304 or ERDMAN_1305 or ERDMAN_1306 or ERDMAN_1307

13. ethylnitronate:oxygen 2-oxidoreductase (nitrite-forming), EC 1.13.12.16
   H(+) + nitrite + H2O + flavin mononucleotide + acetaldehyde <-> FMNH2 + nitroethane + dioxygen  (intracellular)
   Genes: ERDMAN_0027 or ERDMAN_3047

14. ammonia:ferricytochrome-c oxidoreductase, EC 1.7.2.2
   6 H(+) + nitrite + 6 ferrocytochrome c <-> NH4(+) + 2 H2O + 6 ferricytochrome c  (intracellular)
   Genes: ERDMAN_0281 or ERDMAN_0282

15. carbonate hydro-lyase (carbon-dioxide-forming), EC 1.6.5.4, 4.2.1.1
   H(+) + bicarbonate <-> CO(2) + H2O  (intracellular)
   Genes: ERDMAN_1434 or ERDMAN_3589 or ERDMAN_3936

Genes: ERDMAN_4232, ERDMAN_4233, ERDMAN_2724, ERDMAN_2419, ERDMAN_2070, ERDMAN_2439, ERDMAN_2441, ERDMAN_3137, ERDMAN_1304, ERDMAN_1305, ERDMAN_1306, ERDMAN_1307, ERDMAN_0027, ERDMAN_3047, ERDMAN_0281, ERDMAN_0282, ERDMAN_1434, ERDMAN_3589, ERDMAN_3936

Subsystem: Nitrogen metabolism